One subsystem of ST32133_grampos_2022gapclosed (jeremymchacon/comets_protocols), a genome-scale metabolic model of an organism or community that the file does not name: 3 reactions and 8 genes.
The model file names no subsystems; reactions are grouped by the subsystem or pathway that their identifiers have in BiGG, VMH, KEGG or MetaCyc, so a group may be only a fragment of its pathway.

- Glycolate + O2 -> Glyoxylate + Hydrogen peroxide in the cytosol. Glycolate oxidase (EC 1.1.3.15), encoded by G_ST2676247060 or ST2676250957 or ST2676252636 or ST2676256350.
- Glyoxylate + H2O + NAD+ -> 2 H+ + NADH + Oxalate in the cytosol. Glyoxylate oxidase, encoded by G_ST2676251504 or ST2676253185 or ST2676255373.
- Glycine + H2O + O2 -> Glyoxylate + Hydrogen peroxide + Ammonium in the cytosol. Glycine oxidase (EC 1.4.3.19, 1.4.3.3), encoded by ST2676255059.

Subsystem: Glyoxylate and dicarboxylate metabolism